Fructose and mannose metabolism in Campylobacter jejuni subsp. jejuni serotype O:6 (strain 81116 / NCTC 11828)
Subsystem of Path2Models BMID000000141953, a genome-scale metabolic model of Campylobacter jejuni subsp. jejuni serotype O:6 (strain 81116 / NCTC 11828). It holds 7 reactions and 4 genes.
The model assigns no subsystems; reactions are grouped by the KEGG pathway of their KEGG reaction, so a group may be only a fragment of its pathway. Arrows are two-way because the pipeline did not curate directions.

1. D-fructose-1,6-bisphosphate D-glyceraldehyde-3-phosphate-lyase (glycerone-phosphate-forming), EC 4.1.2.13
   D-fructofuranose 1,6-bisphosphate(4-) <=> D-glyceraldehyde 3-phosphate + glycerone phosphate  (intracellular)
   Genes: C8J_0559
   KEGG R01068, R01070

2. D-glyceraldehyde-3-phosphate aldose-ketose-isomerase, EC 5.3.1.1
   glycerone phosphate <=> D-glyceraldehyde 3-phosphate  (intracellular)
   Genes: C8J_1315
   KEGG R01015

3. D-Fructose 1-phosphate D-glyceraldehyde-3-phosphate-lyase, EC 4.1.2.13
   D-glyceraldehyde + glycerone phosphate <=> D-fructofuranose 1-phosphate(2-)  (intracellular)
   Genes: C8J_0559
   KEGG R02568

4. D-Fructose-1,6-bisphosphate 1-phosphohydrolase, EC 3.1.3.11
   H2O + D-fructofuranose 1,6-bisphosphate(4-) <=> beta-D-fructofuranose 6-phosphate(2-) + phosphate  (intracellular)
   Genes: C8J_0787
   KEGG R00762, R04780

5. ATP:D-fructose-6-phosphate 1-phosphotransferase, EC 2.7.1.11
   H(+) + D-fructofuranose 1,6-bisphosphate(4-) + ADP <=> ATP + beta-D-fructofuranose 6-phosphate(2-)  (intracellular)
   Genes: C8J_0787
   KEGG R00756, R04779

6. diphosphate:D-fructose-6-phosphate 1-phosphotransferase, EC 2.7.1.90
   H(+) + D-fructofuranose 1,6-bisphosphate(4-) + phosphate <=> diphosphate(3-) + beta-D-fructofuranose 6-phosphate(2-)  (intracellular)
   Genes: C8J_0787
   KEGG R00764, R02073

7. D-mannose 6-phosphate 1,6-phosphomutase, EC 5.4.2.8
   alpha-D-mannose 1-phosphate(2-) <=> D-mannopyranose 6-phosphate(2-)  (intracellular)
   Genes: C8J_1321
   KEGG R01818